# Cardiolipin Biosynthesis CL(20:5(5Z,8Z,11Z,14Z,17Z)/14:0/20:4(5Z,8Z,11Z,14Z)/18:4(6Z,9Z,12Z,15Z)) (SMP0229482)

Organism: Homo sapiens
Category: Metabolite Pathway / Metabolic

## Description
Cardiolipin (CL) is an important component of the inner mitochondrial membrane where it constitutes about 20% of the total lipid composition. It is essential for the optimal function of numerous enzymes that are involved in mitochondrial energy metabolism (Wikipedia). Cardiolipin biosynthesis occurs mainly in the mitochondria, but there also exists an alternative synthesis route for CDP-diacylglycerol that takes place in the endoplasmic reticulum. This second route may supplement this pathway. All membrane-localized enzymes are coloured dark green in the image. First, dihydroxyacetone phosphate (or glycerone phosphate) from glycolysis is used by the cytosolic enzyme glycerol-3-phosphate dehydrogenase [NAD(+)] to synthesize sn-glycerol 3-phosphate. Second, the mitochondrial outer membrane enzyme glycerol-3-phosphate acyltransferase esterifies an acyl-group to the sn-1 position of sn-glycerol 3-phosphate to form 1-acyl-sn-glycerol 3-phosphate (lysophosphatidic acid or LPA). Third, the enzyme 1-acyl-sn-glycerol-3-phosphate acyltransferase converts LPA into phosphatidic acid (PA or 1,2-diacyl-sn-glycerol 3-phosphate) by esterifying an acyl-group to the sn-2 position of the glycerol backbone. PA is then transferred to the inner mitochondrial membrane to continue cardiolipin synthesis. Fourth, magnesium-dependent phosphatidate cytidylyltransferase catalyzes the conversion of PA into CDP-diacylglycerol. Fifth, CDP-diacylglycerol--glycerol-3-phosphate 3-phosphatidyltransferase synthesizes phosphatidylglycerophosphate (PGP). Sixth, phosphatidylglycerophosphatase and protein-tyrosine phosphatase dephosphorylates PGP to form phosphatidylglycerol (PG). Last, cardiolipin synthase catalyzes the synthesis of cardiolipin by transferring a phosphatidyl group from a second CDP-diacylglycerol to PG. It requires a divalent metal cation cofactor.

## Reactions among these elements
1. Dihydroxyacetone phosphate + NADH => Glycerol 3-phosphate + NAD; catalyst: Glycerol-3-phosphate dehydrogenase [NAD(+)], cytoplasmic (GPD1)
2. Eicosapentaenoyl-CoA + Glycerol 3-phosphate => Coenzyme A + LysoPA(20:5(5Z,8Z,11Z,14Z,17Z)/0:0); catalyst: Glycerol-3-phosphate acyltransferase (GPAM)

## Proteins
Glycerol-3-phosphate dehydrogenase [NAD(+)], cytoplasmic (GPD1, P21695); 1-Acyl-sn-glycerol-3-phosphate acyltransferase epsilon (AGPAT5, Q9NUQ2); Phosphatidate cytidylyltransferase 2 (CDS2, O95674); CDP-diacylglycerol--glycerol-3-phosphate 3-phosphatidyltransferase, mitochondrial (PGS1, Q32NB8); Phosphatidylglycerophosphatase and protein-tyrosine phosphatase 1 (PTPMT1, Q8WUK0); Cardiolipin synthase (CRLS1, Q9UJA2); Glycerol-3-phosphate acyltransferase

## Genes in the diagram
GPAM

## Metabolites
Coenzyme A; Cytidine monophosphate; Cytidine triphosphate; Dihydroxyacetone phosphate; Eicosapentaenoyl-CoA; Glycerol 3-phosphate; Hydrogen Ion; LysoPA(20:5(5Z,8Z,11Z,14Z,17Z)/0:0); NAD; NADH; PA(20:5(5Z,8Z,11Z,14Z,17Z)/14:0); PG(16:0/16:0); Phosphate; Pyrophosphate; Tetradecanoyl-CoA ; Water

## References
PMID 16678169, PMID 21173190, PMID 22409430, PMID 16460752, PMID 24549054, PMID 7772607, PMID 14702039, PMID 17974005